One subsystem of blankName (saracardoso/Metabolic_Models), a genome-scale metabolic model of Homo sapiens: 87 reactions and 108 genes.

1. MAR07654, EC 2.7.4.21
   5-pp-inspP5 + H2O -> H+ + myo-inositol-hexakisphosphate + Pi  (nucleus)
   Genes: IP6K2 or PPIP5K2 or IP6K3 or PPIP5K1 or IP6K1 Closed in the default model.

2. MAR08800, EC 2.7.1.151
   1D-myo-inositol-1,3,4,6-tetrakisphosphate + ATP -> 1D-myo-inositol-1,3,4,5,6-pentakisphosphate + ADP + H+  (nucleus)
   Genes: IPMK Closed in the default model.

3. MAR08836, EC 2.7.4.21
   1D-myo-inositol-bisdiphosphate-tetrakisphosphate + 2 H2O -> 1D-myo-inositol-1,3,4,5,6-pentakisphosphate + H+ + Pi + PPi  (nucleus)
   Genes: IP6K2 or PPIP5K2 or IP6K3 or PPIP5K1 or IP6K1 Closed in the default model.

4. MAR00663, EC 3.1.4.11
   H2O + PI pool -> 1,2-diacylglycerol-LD-PI pool + H+ + inositol-1-phosphate  (cytosol)
   Genes: PLCB4 or PLCH1 or PLCD4 or PLCL1 or PLCG1 or PLCB2 or PLCE1 or PLCZ1 or PLCH2 or PLCB3 or PLCL2 or PLCD3 or PLCB1 or PLCD1 or PLCG2 or PLCXD2
   Evidence: PMID 11509606, 7356635 Closed in the default model.

5. MAR04308, EC 5.5.1.4
   inositol-1-phosphate -> glucose-6-phosphate  (cytosol)
   Genes: ISYNA1
   Evidence: PMID 12941308

6. MAR06572, EC 5.5.1.4
   glucose-6-phosphate -> 1D-myo-inositol-3-phosphate  (cytosol)
   Genes: ISYNA1

7. MAR06571, EC 3.1.3.25
   1D-myo-inositol-3-phosphate + H2O -> inositol + Pi  (cytosol)
   Genes: BPNT2 or IMPA1 or IMPA2

8. MAR06539, EC 1.13.99.1
   inositol + O2 -> glucuronate + H+ + H2O  (cytosol)
   Genes: MIOX
   Evidence: PMID 15504367, 2226462, 6822903 Closed in the default model.

9. MAR06540, EC 3.1.3.25
   H2O + inositol-1-phosphate -> inositol + Pi  (cytosol)
   Genes: BPNT2 or IMPA1 or IMPA2
   Evidence: PMID 1319157, 2829849, 2906139, 2999094 Closed in the default model.

10. MAR06542, EC 2.7.1.137
   ATP + PI pool -> 1-phosphatidyl-1D-myo-inositol-3-phosphate + ADP + H+  (cytosol)
   Genes: PIK3C3 Closed in the default model.

11. MAR06543, EC 3.1.3.64
   1-phosphatidyl-1D-myo-inositol-3-phosphate + H2O -> PI pool + Pi  (cytosol)
   Genes: MTMR12 or MTM1
   Evidence: PMID 7556092 Closed in the default model.

12. MAR06546, EC 2.7.1.67
   ATP + PI pool -> 1-phosphatidyl-1D-myo-inositol-4-phosphate + ADP + H+  (cytosol)
   Genes: PI4K2B or PI4KB or PI4K2A or PI4KA
   Evidence: PMID 7556092

13. MAR06547, EC 3.1.3.-
   1-phosphatidyl-1D-myo-inositol-4-phosphate + H2O -> PI pool + Pi  (cytosol)
   Genes: MTMR7 or PHPT1 or MTMR1 or MTMR2 or MTMR8 or TNS2 or NT5DC3 or FIG4 or PLPPR5 or NT5C or SGPP1 or CTDSPL2 or PTPRQ or MTMR6 or DUSP11 or PTPDC1 or PLPP7 or SGPP2 or MTMR14 or INPPL1 or PMPCA or INPP5F or NT5M or PLPP6 or SACM1L or MDP1
   Evidence: PMID 7556092 Closed in the default model.

14. MAR06579, EC 2.7.1.68
   ATP + PI pool -> 1-phosphatidyl-1D-myo-inositol-5-phosphate + ADP + H+  (cytosol)
   Genes: PIP5K1B or PIP5K1A or PIP5KL1 or PIP5K1C
   Evidence: PMID 9211928, 10231032, 11493657, 10358929

15. MAR06554, EC 2.7.1.149
   1-phosphatidyl-1D-myo-inositol-5-phosphate + ATP -> ADP + H+ + phosphatidylinositol-4,5-bisphosphate  (cytosol)
   Genes: PIP4K2A or PIP4K2C or PIP4K2B
   Evidence: PMID 9356448, 7567999, 11756679, 9295334, 7567999, 11756679, 9356448, 7556092

16. MAR06552, EC 3.1.3.36
   H2O + phosphatidylinositol-4,5-bisphosphate -> 1-phosphatidyl-1D-myo-inositol-4-phosphate + Pi  (cytosol)
   Genes: SYNJ2 or OCRL or INPP5E or SYNJ1 or INPP5B Closed in the default model.

17. MAR06548, EC 2.7.1.154
   1-phosphatidyl-1D-myo-inositol-4-phosphate + ATP -> 1-phosphatidyl-1D-myo-inositol-3,4-bisphosphate + ADP + H+  (cytosol)
   Genes: (PIK3C2A and PIK3C2B) or PIK3C2G or PIK3R5

18. MAR06549, EC 3.1.3.66
   1-phosphatidyl-1D-myo-inositol-3,4-bisphosphate + H2O -> 1-phosphatidyl-1D-myo-inositol-3-phosphate + Pi  (cytosol)
   Genes: INPP4A or INPP4B

19. MAR06544, EC 2.7.1.150
   1-phosphatidyl-1D-myo-inositol-3-phosphate + ATP -> 1-phosphatidyl-myo-inositol-3,5-bisphosphate + ADP + H+  (cytosol)
   Genes: PIKFYVE
   Evidence: PMID 9211928, 10231032, 11493657, 10358929

20. MAR06545, EC 3.1.3.-
   1-phosphatidyl-myo-inositol-3,5-bisphosphate + H2O -> 1-phosphatidyl-1D-myo-inositol-3-phosphate + Pi  (cytosol)
   Genes: MTMR7 or PHPT1 or MTMR1 or MTMR2 or MTMR8 or TNS2 or NT5DC3 or FIG4 or PLPPR5 or NT5C or SGPP1 or CTDSPL2 or PTPRQ or MTMR6 or DUSP11 or PTPDC1 or PLPP7 or SGPP2 or MTMR14 or INPPL1 or PMPCA or INPP5F or ASB12 or NT5M or PLPP6 or SACM1L or MDP1

21. MAR08813, EC 2.7.1.68
   1-phosphatidyl-1D-myo-inositol-3-phosphate + ATP -> 1-phosphatidyl-1D-myo-inositol-3,4-bisphosphate + ADP + H+  (cytosol)
   Genes: PIP5K1B or PIP5K1A or PIP5KL1 or PIP5K1C

22. MAR06550, EC 3.1.3.67
   1-phosphatidyl-1D-myo-inositol-3,4-bisphosphate + H2O -> 1-phosphatidyl-1D-myo-inositol-4-phosphate + Pi  (cytosol)
   Genes: TPTE2 or PTEN

23. MAR06551, EC 2.7.1.68
   1-phosphatidyl-1D-myo-inositol-4-phosphate + ATP -> ADP + H+ + phosphatidylinositol-4,5-bisphosphate  (cytosol)
   Genes: PIP5K1B or PIP5K1A or PIP5KL1 or PIP5K1C Closed in the default model.

24. MAR06553, EC 3.1.3.78
   H2O + phosphatidylinositol-4,5-bisphosphate -> 1-phosphatidyl-1D-myo-inositol-5-phosphate + Pi  (cytosol)
   Genes: PIP4P2 or PIP4P1 Closed in the default model.

25. MAR06583, EC 3.1.3.67
   1-phosphatidyl-1D-myo-inositol-5-phosphate + H2O -> PI pool + Pi  (cytosol)
   Genes: TPTE2 or PTEN
   Evidence: PMID 7556092, 9367831

26. MAR06587, EC 2.7.1.137
   1-phosphatidyl-1D-myo-inositol-5-phosphate + ATP -> 1-phosphatidyl-myo-inositol-3,5-bisphosphate + ADP + H+  (cytosol)
   Genes: PIK3C3
   Evidence: PMID 9211928, 9043658, 11493657, 10358929 Closed in the default model.

27. MAR08824, EC 2.7.1.137
   1-phosphatidyl-1D-myo-inositol-5-phosphate + ATP -> ADP + H+ + phosphatidylinositol-3,5-bisphosphate  (cytosol)
   Genes: PIK3C3 Closed in the default model.

28. MAR06591, EC 3.1.3.-
   H2O + phosphatidylinositol-3,5-bisphosphate -> 1-phosphatidyl-1D-myo-inositol-5-phosphate + Pi  (cytosol)
   Genes: MTMR7 or PHPT1 or MTMR1 or MTMR2 or MTMR8 or TNS2 or NT5DC3 or FIG4 or PLPPR5 or NT5C or SGPP1 or CTDSPL2 or PTPRQ or MTMR6 or DUSP11 or PTPDC1 or PLPP7 or SGPP2 or MTMR14 or INPPL1 or PMPCA or INPP5F or NT5M or PLPP6 or SACM1L or MDP1
   Evidence: PMID 7556092 Closed in the default model.

29. MAR06595, EC 2.7.1.68
   ATP + phosphatidylinositol-3,5-bisphosphate -> ADP + H+ + phosphatidylinositol-3,4,5-trisphosphate  (cytosol)
   Genes: PIP5K1B or PIP5K1A or PIP5KL1 or PIP5K1C
   Evidence: PMID 9211928, 10231032, 11493657, 10358929

30. MAR06556, EC 3.1.3.67
   H2O + phosphatidylinositol-3,4,5-trisphosphate -> phosphatidylinositol-4,5-bisphosphate + Pi  (cytosol)
   Genes: TPTE2 or PTEN

31. MAR06555, EC 2.7.1.153
   ATP + phosphatidylinositol-4,5-bisphosphate -> ADP + H+ + phosphatidylinositol-3,4,5-trisphosphate  (cytosol)
   Genes: (PIK3CA and PIK3R1) or PIK3CB or PIK3R2 or PIK3CG or PIK3R3 or HCST or PIK3R5 or PIK3CD or PIK3R6

32. MAR06557, EC 3.1.3.-
   H2O + phosphatidylinositol-3,4,5-trisphosphate -> 1-phosphatidyl-1D-myo-inositol-3,4-bisphosphate + Pi  (cytosol)
   Genes: MTMR7 or PHPT1 or MTMR1 or MTMR2 or MTMR8 or TNS2 or NT5DC3 or FIG4 or PLPPR5 or NT5C or SGPP1 or CTDSPL2 or PTPRQ or MTMR6 or DUSP11 or PTPDC1 or PLPP7 or SGPP2 or MTMR14 or INPPL1 or PMPCA or INPP5F or ASB12 or NT5M or PLPP6 or SACM1L or MDP1
   Evidence: PMID 7556092 Closed in the default model.

33. MAR06592, EC 2.7.1.68
   1-phosphatidyl-1D-myo-inositol-3,4-bisphosphate + ATP -> ADP + H+ + phosphatidylinositol-3,4,5-trisphosphate  (cytosol)
   Genes: PIP5K1B or PIP5K1A or PIP5KL1 or PIP5K1C
   Evidence: PMID 9211928, 10231032, 11493657, 10358929 Closed in the default model.

34. MAR06558, EC 3.1.3.67
   H2O + phosphatidylinositol-3,4,5-trisphosphate -> phosphatidylinositol-3,5-bisphosphate + Pi  (cytosol)
   Genes: TPTE2 or PTEN
   Evidence: PMID 7556092

35. MAR06559, EC 3.1.4.11
   H2O + phosphatidylinositol-4,5-bisphosphate -> 1,2-diacylglycerol-LD-PI pool + D-myo-inositol-1,4,5-trisphosphate + H+  (cytosol)
   Genes: PLCB4 or PLCH1 or PLCD4 or PLCL1 or PLCG1 or PLCB2 or PLCE1 or PLCZ1 or PLCH2 or PLCB3 or PLCL2 or PLCD3 or PLCB1 or PLCD1 or PLCG2 or PLCXD2

36. MAR06560, EC 3.1.3.56
   D-myo-inositol-1,4,5-trisphosphate + H2O -> 1D-myo-inositol-1,4-bisphosphate + Pi  (cytosol)
   Genes: INPP5A or INPP5K or INPP5J Closed in the default model.

37. MAR06561, EC 3.1.3.57
   1D-myo-inositol-1,4-bisphosphate + H2O -> 1D-myo-inositol-4-phosphate + Pi  (cytosol)
   Genes: INPP1

38. MAR06562, EC 3.1.3.25
   1D-myo-inositol-4-phosphate + H2O -> inositol + Pi  (cytosol)
   Genes: BPNT2 or IMPA1 or IMPA2

39. MAR08806
   1D-myo-inositol-1,4-bisphosphate + H2O -> inositol-1-phosphate + Pi  (cytosol) Closed in the default model.

40. MAR06563, EC 2.7.1.127
   ATP + D-myo-inositol-1,4,5-trisphosphate -> 1D-myo-inositol-1,3,4,5-tetrakisphosphate + ADP + H+  (cytosol)
   Genes: ITPKC or ITPKA or ITPKB

41. MAR06564, EC 3.1.3.62
   1D-myo-inositol-1,3,4,5-tetrakisphosphate + H2O -> D-myo-inositol-1,4,5-trisphosphate + Pi  (cytosol)
   Genes: MINPP1 Closed in the default model.

42. MAR06573, EC 2.7.1.151
   ATP + D-myo-inositol-1,4,5-trisphosphate -> 1D-myo-inositol-1,4,5,6-tetrakisphosphate + ADP + H+  (cytosol)
   Genes: IPMK Closed in the default model.

43. MAR06574, EC 2.7.1.151
   1D-myo-inositol-1,4,5,6-tetrakisphosphate + ATP -> 1D-myo-inositol-1,3,4,5,6-pentakisphosphate + ADP + H+  (cytosol)
   Genes: IPMK Closed in the default model.

44. MAR06576, EC 2.7.1.158
   1D-myo-inositol-1,3,4,5,6-pentakisphosphate + ATP -> ADP + H+ + myo-inositol-hexakisphosphate  (cytosol)
   Genes: IPPK

45. MAR07652, EC 2.7.4.21
   ATP + myo-inositol-hexakisphosphate -> 5-pp-inspP5 + ADP  (cytosol)
   Genes: IP6K2 or PPIP5K2 or IP6K3 or PPIP5K1 or IP6K1

46. MAR07655, EC 3.6.1.52
   5-pp-inspP5 + H2O -> H+ + myo-inositol-hexakisphosphate + Pi  (cytosol)
   Genes: NUDT10 or NUDT4 or NUDT11 or NUDT3 Closed in the default model.

47. MAR07656, EC 2.7.4.24
   5-pp-inspP5 + ATP -> 1D-myo-inositol-bisdiphosphate-tetrakisphosphate + ADP  (cytosol)
   Genes: PPIP5K2 or PPIP5K1

48. MAR08835, EC 2.7.4.21
   1D-myo-inositol-bisdiphosphate-tetrakisphosphate + 2 H2O -> 1D-myo-inositol-1,3,4,5,6-pentakisphosphate + H+ + Pi + PPi  (cytosol)
   Genes: IP6K2 or PPIP5K2 or IP6K3 or PPIP5K1 or IP6K1

49. MAR10067
   1D-myo-inositol-1,3,4,5,6-pentakisphosphate + H2O -> 1D-myo-inositol-1,4,5,6-tetrakisphosphate + Pi  (cytosol)
   Genes: IPMK

50. MAR10068
   1D-myo-inositol-1,4,5,6-tetrakisphosphate + H2O -> D-myo-inositol-1,4,5-trisphosphate + Pi  (cytosol)

51. MAR06565, EC 3.1.3.56, 3.1.3.86
   1D-myo-inositol-1,3,4,5-tetrakisphosphate + H2O -> 1D-myo-inositol-1,3,4-trisphosphate + Pi  (cytosol)
   Genes: INPP5A or INPP5K or INPP5D or INPP5J

52. MAR06566, EC 2.7.1.159
   1D-myo-inositol-1,3,4-trisphosphate + ATP -> 1D-myo-inositol-1,3,4,5-tetrakisphosphate + ADP + H+  (cytosol)
   Genes: ITPK1

53. MAR06567, EC 2.7.1.159
   1D-myo-inositol-1,3,4-trisphosphate + ATP -> 1D-myo-inositol-1,3,4,6-tetrakisphosphate + ADP + H+  (cytosol)
   Genes: ITPK1

54. MAR06568, EC 2.7.1.140
   1D-myo-inositol-1,3,4,6-tetrakisphosphate + ATP -> 1D-myo-inositol-1,3,4,5,6-pentakisphosphate + ADP + H+  (cytosol)
   Genes: IPMK

55. MAR06569, EC 3.1.3.57
   1D-myo-inositol-1,3,4-trisphosphate + H2O -> 1D-myo-inositol-3,4-bisphosphate + Pi  (cytosol)
   Genes: INPP1

56. MAR06570, EC 3.1.3.66
   1D-myo-inositol-3,4-bisphosphate + H2O -> 1D-myo-inositol-3-phosphate + Pi  (cytosol)
   Genes: INPP4A or INPP4B

57. MAR08801
   1D-myo-inositol-1,3,4-trisphosphate + H2O -> inositol-1,3-bisphosphate + Pi  (cytosol) Closed in the default model.

58. MAR08802
   H2O + inositol-1,3-bisphosphate -> inositol-1-phosphate + Pi  (cytosol)
   Genes: MTM1 Closed in the default model.

59. MAR08822, EC 3.1.4.11
   1-phosphatidyl-1D-myo-inositol-4-phosphate + H2O -> 1,2-diacylglycerol-LD-PI pool + 1D-myo-inositol-1,4-bisphosphate + H+  (cytosol)
   Genes: PLCB4 or PLCH1 or PLCD4 or PLCL1 or PLCG1 or PLCB2 or PLCE1 or PLCZ1 or PLCH2 or PLCB3 or PLCL2 or PLCD3 or PLCB1 or PLCD1 or PLCG2 or PLCXD2 Closed in the default model.

60. MAR08815, EC 2.7.1.68
   1-phosphatidyl-1D-myo-inositol-3-phosphate + ATP -> ADP + H+ + phosphatidylinositol-3,5-bisphosphate  (cytosol)
   Genes: PIP5K1B or PIP5K1A or PIP5KL1 or PIP5K1C Closed in the default model.

61. MAR06580, EC 2.7.1.68
   ATP + PI pool -> 1-phosphatidyl-1D-myo-inositol-5-phosphate + ADP + H+  (Golgi apparatus)
   Genes: PIP5K1B or PIP5K1A or PIP5KL1 or PIP5K1C
   Evidence: PMID 9211928, 10231032, 11493657, 10358929

62. MAR06584, EC 3.1.3.67
   1-phosphatidyl-1D-myo-inositol-5-phosphate + H2O -> PI pool + Pi  (Golgi apparatus)
   Genes: TPTE2 or PTEN
   Evidence: PMID 7556092, 9367831

63. MAR06581, EC 2.7.1.68
   ATP + PI pool -> 1-phosphatidyl-1D-myo-inositol-5-phosphate + ADP + H+  (endoplasmic reticulum)
   Genes: PIP5K1B or PIP5K1A or PIP5KL1 or PIP5K1C
   Evidence: PMID 9211928, 10231032, 11493657, 10358929

64. MAR06585, EC 3.1.3.67
   1-phosphatidyl-1D-myo-inositol-5-phosphate + H2O -> PI pool + Pi  (endoplasmic reticulum)
   Genes: TPTE2 or PTEN
   Evidence: PMID 7556092, 9367831

65. MAR08799, EC 2.7.1.151
   1D-myo-inositol-1,3,4,5-tetrakisphosphate + ATP -> 1D-myo-inositol-1,3,4,5,6-pentakisphosphate + ADP + H+  (nucleus)
   Genes: IPMK Closed in the default model.

66. MAR08803, EC 2.7.1.151
   1D-myo-inositol-1,4,5,6-tetrakisphosphate + ATP -> 1D-myo-inositol-1,3,4,5,6-pentakisphosphate + ADP + H+  (nucleus)
   Genes: IPMK Closed in the default model.

67. MAR08804, EC 2.7.1.151
   ATP + D-myo-inositol-1,4,5-trisphosphate -> 1D-myo-inositol-1,4,5,6-tetrakisphosphate + ADP + H+  (nucleus)
   Genes: IPMK Closed in the default model.

68. MAR08805, EC 2.7.1.151
   ATP + D-myo-inositol-1,4,5-trisphosphate -> 1D-myo-inositol-1,3,4,5-tetrakisphosphate + ADP + H+  (nucleus)
   Genes: IPMK Closed in the default model.

69. MAR08807, EC 3.1.3.67
   H2O + phosphatidylinositol-3,4,5-trisphosphate -> phosphatidylinositol-4,5-bisphosphate + Pi  (nucleus)
   Genes: PTEN

70. MAR08816
   ATP + phosphatidylinositol-4,5-bisphosphate -> ADP + H+ + phosphatidylinositol-3,4,5-trisphosphate  (nucleus)
   Genes: PIK3CB or PIK3CG or PIK3CA or PIK3CD

71. MAR08808
   H2O + phosphatidylinositol-3,4,5-trisphosphate -> 1-phosphatidyl-1D-myo-inositol-3,4-bisphosphate + Pi  (nucleus)
   Genes: INPPL1 or INPP5D

72. MAR08809
   1-phosphatidyl-1D-myo-inositol-3,4-bisphosphate + H2O -> 1-phosphatidyl-1D-myo-inositol-4-phosphate + Pi  (nucleus)
   Genes: MTM1 Closed in the default model.

73. MAR08819
   1-phosphatidyl-1D-myo-inositol-4-phosphate + ATP -> 1-phosphatidyl-1D-myo-inositol-3,4-bisphosphate + ADP + H+  (nucleus)
   Genes: (PIK3C2A and PIK3C2B) or PIK3C2G

74. MAR08810
   1-phosphatidyl-1D-myo-inositol-3,4-bisphosphate + H2O -> 1-phosphatidyl-1D-myo-inositol-3-phosphate + Pi  (nucleus)
   Genes: INPP4A or INPP4B

75. MAR08812
   1-phosphatidyl-1D-myo-inositol-3-phosphate + H2O -> PI pool + Pi  (nucleus)
   Genes: MTM1

76. MAR08829
   ATP + PI pool -> 1-phosphatidyl-1D-myo-inositol-3-phosphate + ADP + H+  (nucleus)
   Genes: PIK3C3 Closed in the default model.

77. MAR08814
   1-phosphatidyl-1D-myo-inositol-3-phosphate + ATP -> 1-phosphatidyl-1D-myo-inositol-3,4-bisphosphate + ADP + H+  (nucleus)
   Genes: PIP5K1B or PIP5K1A or PIP5KL1 or PIP5K1C Closed in the default model.

78. MAR08811
   1-phosphatidyl-1D-myo-inositol-3,4-bisphosphate + ATP -> ADP + H+ + phosphatidylinositol-3,4,5-trisphosphate  (nucleus)
   Genes: PIP5K1B or PIP5K1A or PIP5KL1 or PIP5K1C

79. MAR08830
   ATP + PI pool -> 1-phosphatidyl-1D-myo-inositol-4-phosphate + ADP + H+  (nucleus)
   Genes: PI4K2B or PI4KB or PI4K2A or PI4KA

80. MAR08820
   1-phosphatidyl-1D-myo-inositol-4-phosphate + H2O -> PI pool + Pi  (nucleus) Closed in the default model.

81. MAR08831
   ATP + PI pool -> 1-phosphatidyl-1D-myo-inositol-5-phosphate + ADP + H+  (nucleus)
   Genes: PIP5K1B or PIP5K1A or PIP5KL1 or PIP5K1C Closed in the default model.

82. MAR08826
   1-phosphatidyl-1D-myo-inositol-5-phosphate + ATP -> ADP + H+ + phosphatidylinositol-4,5-bisphosphate  (nucleus)
   Genes: PIP4K2A or PIP4K2C or PIP4K2B

83. MAR08817
   H2O + phosphatidylinositol-4,5-bisphosphate -> 1-phosphatidyl-1D-myo-inositol-4-phosphate + Pi  (nucleus)
   Genes: SYNJ2 or OCRL or INPP5E or SYNJ1 or INPP5B Closed in the default model.

84. MAR08821
   1-phosphatidyl-1D-myo-inositol-4-phosphate + ATP -> ADP + H+ + phosphatidylinositol-4,5-bisphosphate  (nucleus)
   Genes: PIP5K1B or PIP5K1A or PIP5KL1 or PIP5K1C Closed in the default model.

85. MAR08818, EC 3.1.4.11
   H2O + phosphatidylinositol-4,5-bisphosphate -> D-myo-inositol-1,4,5-trisphosphate + H+ + 1,2-diacylglycerol-LD-PI pool  (nucleus)
   Genes: PLCB4 or PLCD4 or PLCG1 or PLCB2 or PLCE1 or PLCZ1 or PLCB3 or PLCD3 or PLCB1 or PLCD1 or PLCG2 Closed in the default model.

86. MAR08823, EC 3.1.4.11
   1-phosphatidyl-1D-myo-inositol-4-phosphate + H2O -> 1D-myo-inositol-1,4-bisphosphate + H+ + 1,2-diacylglycerol-LD-PI pool  (nucleus)
   Genes: PLCB1

87. MAR08833, EC 3.1.4.11
   H2O + PI pool -> H+ + inositol-1-phosphate + 1,2-diacylglycerol-LD-PI pool  (nucleus)
   Genes: PLCB1

Subsystem: Inositol phosphate metabolism